One subsystem of AGORA2 Klebsiella pneumoniae VAKPC278, a genome-scale metabolic model of Klebsiella pneumoniae VAKPC278, version 2.01: 28 reactions and 62 genes.
Reactions are grouped by the subsystem they have in other AGORA2 strains.

- D-Allose + ATP ⇌ ADP + D-Allose 6-phosphate + H+ in the cytoplasm. ATP:D-allose 6-phosphotransferase, encoded by WP_004150816.1.
- 2-(alpha-D-Mannosyl)-3-phosphoglycerate + H2O ⇌ H+ + 2(alpha-D-Mannosyl)-D-glycerate + phosphate in the cytoplasm. alpha-D-mannosyl-3-phosphoglycerate phosphohydrolase, encoded by WP_002895164.1.
- beta-D-Fructose 2-phosphate + H2O ⇌ D-Fructose + H+ + phosphate in the cytoplasm. D-Fructose 2-phosphate phosphatase, encoded by WP_002911505.1.
- ATP + D-Fructose → ADP + D-Fructose 6-phosphate + H+ in the cytoplasm. Hexokinase (D-Fructose:ATP) (EC 2.7.1.1, 2.7.1.4), no gene assigned.
- ADP + D-Fructose 6-phosphate ⇌ AMP + D-Fructose 1,6-bisphosphate + H+ in the cytoplasm. ADP:D-fructose-6-phosphate 1-phosphotransferase, encoded by WP_002882537.1 or Y976_RS20515 or Y976_RS08855 or Y976_RS03730 or WP_004153884.1 or WP_002886941.1.
- D-Mannitol 1-phosphate + NAD+ ⇌ D-Fructose 6-phosphate + H+ + NADH in the cytoplasm. mannitol-1-phosphate 5-dehydrogenase (EC 1.1.1.17), encoded by Y976_RS09845 or WP_004152045.1 or WP_004152045.1 or Y976_RS09845.
- D-Mannose 6-phosphate ⇌ D-Fructose 6-phosphate in the cytoplasm. Mannose-6-Phosphate Isomerase (EC 5.3.1.8), encoded by Y976_RS20860 or WP_002903312.1 or Y976_RS21595.
- NAD+ + D-Sorbitol 6-phosphate ⇌ D-Fructose 6-phosphate + H+ + NADH in the cytoplasm. sorbitol-6-phosphate dehydrogenase (EC 1.1.1.140), encoded by Y976_RS14495 or WP_002884614.1 or Y976_RS07625 or Y976_RS14495 or WP_002884614.1 or Y976_RS07625.
- ATP + D-Fructose → ADP + D-Fructose 1-phosphate + H+ in the cytoplasm. Ketohexokinase (EC 2.7.1.3), encoded by Y976_RS07890.
- D-Fructose 1-phosphate ⇌ Dihydroxyacetone phosphate + D-Glyceraldehyde in the cytoplasm. D-Fructose 1-Phosphate D-Glyceraldehyde-3-Phosphate-Lyase (EC 4.1.2.13), encoded by Y976_RS13065 or Y976_RS03735.
- L-Fuculose 1-phosphate ⇌ Dihydroxyacetone phosphate + (S)-lactaldehyde in the cytoplasm. L-fuculose 1-phosphate aldolase (EC 4.1.2.17), encoded by Y976_RS13965 or Y976_RS11880.
- L-Rhamnulose 1-phosphate ⇌ Dihydroxyacetone phosphate + (S)-lactaldehyde in the cytoplasm. Rhamnulose-1-phosphate aldolase (EC 4.1.2.19), encoded by WP_002882882.1 or Y976_RS08585.
- ATP + D-Glyceraldehyde → ADP + Glyceraldehyde 3-phosphate + H+ in the cytoplasm. Triokinase (EC 2.7.1.28), encoded by Y976_RS20695 or WP_002915222.1 or WP_002904836.1 or Y976_RS14065.
- D-Mannitol + NAD+ ⇌ D-Fructose + H+ + NADH in the cytoplasm. D-mannitol dehydrogenase (EC 1.1.1.67, 1.1.1.11), encoded by Y976_RS16750 or WP_002912678.1.
- D-glucose ⇌ D-Fructose in the cytoplasm. xylose isomerase (EC 5.3.1.5), encoded by Y976_RS09920 or WP_002923185.1 or WP_002914200.1 or WP_002922139.1 or Y976_RS06125 or WP_002891476.1 or WP_002884631.1 or Y976_RS07595.
- ATP + Erythritol ⇌ ADP + D-Erythritol 4-phosphate in the cytoplasm. ATP:erythritol 4-phosphotransferase, encoded by WP_002922944.1 or Y976_RS09515.
- beta-D-fructofuranose 2,6-bisphosphate(4-) + H2O → D-Fructose 6-phosphate + phosphate in the cytoplasm. Fructose-2, 6-Bisphosphate 2-Phosphatase (EC 3.1.3.46), encoded by Y976_RS08460.
- L-fucose ⇌ L-fuculose in the cytoplasm. L-fucose isomerase (EC 5.3.1.25), encoded by WP_002915510.1 or Y976_RS13955.
- ATP + L-fuculose → ADP + L-Fuculose 1-phosphate + H+ in the cytoplasm. L-fuculokinase (EC 2.7.1.51), encoded by Y976_RS13950 or WP_004197968.1.
- ATP + L-fucose → ADP + L-Fucose 1-phosphate + H+ in the cytoplasm. Fucokinase (EC 2.7.1.52), encoded by Y976_RS16495 or WP_002912941.1 or WP_002917970.1.
- ATP + D-Mannose → ADP + H+ + D-Mannose 6-phosphate in the cytoplasm. Hexokinase (D-Mannose:ATP) (EC 2.7.1.1, 2.7.1.7), no gene assigned.
- H2O + mannotriose (beta-1,4) ⇌ D-Galactose + Melibiose in the cytoplasm. Alpha-galactosidase (EC 3.2.1.22), encoded by WP_004151861.1 or Y976_RS08625 or Y976_RS07150.
- L-Rhamnose ⇌ L-Rhamnulose in the cytoplasm. L-rhamnose isomerase (EC 5.3.1.14), encoded by WP_004150375.1 or Y976_RS08580 or Y976_RS08580 or WP_004150375.1.
- ATP + L-Rhamnulose → ADP + H+ + L-Rhamnulose 1-phosphate in the cytoplasm. rhamnulokinase (EC 2.7.1.5), encoded by Y976_RS08575 or WP_002882885.1.
- NAD+ + D-glucitol → D-Fructose + H+ + NADH in the cytoplasm. D-Sorbitol Dehydrogenase (D-Fructose Producing) (EC 1.1.1.14, 1.1.1.15), no gene assigned.
- NADP+ + D-glucitol ⇌ H+ + NADPH + L-Sorbose in the cytoplasm. D-Sorbitol oxidoreductase, no gene assigned.
- H2O + NAD+ + Salicylaldehyde ⇌ 2 H+ + NADH + Salicylic acid, o-Hydroxybenzoic acid in the cytoplasm. salicylaldehyde:NAD+ oxidoreductase, encoded by Y976_RS10560 or WP_002913227.1 or WP_002920570.1 or Y976_RS20290 or WP_004884666.1.
- NADPH + L-Sorbose 1-phosphate ⇌ NADP+ + D-Sorbitol 6-phosphate in the cytoplasm. L-sorbose 1-phosphate reductase (EC 1.1.1.-), encoded by WP_002884587.1 or Y976_RS07650.

Subsystem: Fructose and mannose metabolism